Microbial metabolism in diverse environments - Nocardia sp. CS682 (part 2 of 3)
KEGG pathway noz01120
Organism: Nocardia sp. CS682 (Prokaryotes > Bacteria > Actinomycetota > Nocardia)
Genes are placed on KEGG's reference pathway by orthology. The organism may not use every step.

[Further reactions]
  5,10-Methylenetetrahydromethanopterin <=> 5-Methyl-5,6,7,8-tetrahydromethanopterin. 5,10-Methylenetetrahydromethanopterin + Reduced coenzyme F420 <=> 5-Methyl-5,6,7,8-tetrahydromethanopterin + Coenzyme F420 (R04464, EC 1.5.98.2). Catalysed by 5,10-methylenetetrahydromethanopterin reductase: DMB37_02885.
  Acetate <=> Acetyl-CoA. ATP + Acetate + CoA <=> AMP + Diphosphate + Acetyl-CoA (R00235, EC 6.2.1.1). Catalysed by acetyl-CoA synthetase: DMB37_10135, acs (DMB37_22915), acs (DMB37_32490).
  10-Formyltetrahydrofolate <=> 5,10-Methenyltetrahydrofolate. 5,10-Methenyltetrahydrofolate + H2O <=> 10-Formyltetrahydrofolate + H+ (R01655, EC 3.5.4.9). Catalysed by methylenetetrahydrofolate dehydrogenase (NADP+) / methenyltetrahydrofolate cyclohydrolase: DMB37_06195.
  5,10-Methenyltetrahydrofolate <=> 5,10-Methylenetetrahydrofolate. 5,10-Methylenetetrahydrofolate + NADP+ <=> 5,10-Methenyltetrahydrofolate + NADPH (R01220, EC 1.5.1.5). Catalysed by methylenetetrahydrofolate dehydrogenase (NADP+) / methenyltetrahydrofolate cyclohydrolase: DMB37_06195.
  5,10-Methylenetetrahydrofolate <=> 5-Methyltetrahydrofolate. 5-Methyltetrahydrofolate + NAD+ <=> 5,10-Methylenetetrahydrofolate + NADH + H+ (R07168, EC 1.5.1.54). Catalysed by methylenetetrahydrofolate reductase (NADH): DMB37_32135.
  Maleamate <=> Maleic acid. Maleic acid + Ammonia <=> Maleamate + H2O (R03540, EC 3.5.1.107). Catalysed by maleamate amidohydrolase: DMB37_03000.
  Maleic acid <=> Fumarate (R01087, EC 5.2.1.1). Catalysed by maleate isomerase: DMB37_02955, DMB37_03085.
  3-Oxopropanoate <=> Acetyl-CoA. 3-Oxopropanoate + CoA + NAD+ <=> Acetyl-CoA + CO2 + NADH + H+ (R00705, EC 1.2.1.18, 1.2.1.27). Catalysed by malonate-semialdehyde dehydrogenase (acetylating) / methylmalonate-semialdehyde dehydrogenase: mmsA (DMB37_09350), mmsA (DMB37_26990).
  3-Oxopropanoate <=> Acetyl-CoA. 3-Oxopropanoate + CoA + NADP+ <=> Acetyl-CoA + CO2 + NADPH + H+ (R00706, EC 1.2.1.18). Catalysed by malonate-semialdehyde dehydrogenase (acetylating) / methylmalonate-semialdehyde dehydrogenase: mmsA.
  D-Fructose 6-phosphate <=> D-Fructose 1,6-bisphosphate. ATP + D-Fructose 6-phosphate <=> ADP + D-Fructose 1,6-bisphosphate (R00756, EC 2.7.1.11). Catalysed by 6-phosphofructokinase 2: DMB37_39845; ATP-dependent phosphofructokinase / diphosphate-dependent phosphofructokinase: DMB37_10830.
  2-Oxo-2,3-dihydrofuran-5-acetate <=> 3-Oxoadipate. 2-Oxo-2,3-dihydrofuran-5-acetate + H2O <=> 3-Oxoadipate (R02991, EC 3.1.1.24). Catalysed by 3-oxoadipate enol-lactonase: DMB37_26050, DMB37_28030, pcaD (DMB37_34575), DMB37_35300.
  Acetaldehyde <=> Acetate. Acetaldehyde + NAD+ + H2O <=> Acetate + NADH + H+ (R00710, EC 1.2.1.3). Catalysed by aldehyde dehydrogenase (NAD+): DMB37_00275, DMB37_19735.
  Acetaldehyde <=> Acetate. Acetaldehyde + NADP+ + H2O <=> Acetate + NADPH + H+ (R00711, EC 1.2.1.-). Catalysed by aldehyde dehydrogenase: DMB37_01125, DMB37_34460.
  Glycolate <=> Glyoxylate. Glycolate + Oxygen <=> Glyoxylate + Hydrogen peroxide (R00475, EC 1.1.3.15). Catalysed by glycolate dehydrogenase FAD-linked subunit: DMB37_26785.
  Glycolate <=> Glyoxylate. Glycolate + Acceptor <=> Glyoxylate + Reduced acceptor (R00476, EC 1.1.99.14). Catalysed by glycolate dehydrogenase FAD-linked subunit: DMB37_26785.
  Fumarate + Acetoacetate <=> 4-Fumarylacetoacetate. Acetoacetate + Fumarate <=> 4-Fumarylacetoacetate + H2O (R01364, EC 3.7.1.2). Catalysed by fumarylacetoacetase: fahA (DMB37_18545).
  (S)-Malate <=> Glyoxylate. (S)-Malate + CoA <=> Acetyl-CoA + H2O + Glyoxylate (R00472, EC 2.3.3.9). Catalysed by malate synthase: DMB37_39595.
  Pyruvate <=> Phosphoenolpyruvate. ATP + Pyruvate <=> ADP + Phosphoenolpyruvate (R00200, EC 2.7.1.40). Catalysed by pyruvate kinase: pyk (DMB37_32925).
  Phosphoenolpyruvate <=> 3-Phosphonopyruvate (R00661, EC 5.4.2.9). Catalysed by phosphoenolpyruvate phosphomutase: DMB37_07995.
  3-Phosphonopyruvate <=> Phosphonoacetaldehyde. 3-Phosphonopyruvate <=> Phosphonoacetaldehyde + CO2 (R04053, EC 4.1.1.82). Catalysed by phosphonopyruvate decarboxylase: aepY (DMB37_08000).
  Phosphoenolpyruvate <=> Enolpyruvoyl-2-diphospho-5'-guanosine. Phosphoenolpyruvate + GTP <=> Enolpyruvoyl-2-diphospho-5'-guanosine + Diphosphate (R12646, EC 2.7.7.105). Catalysed by 2-phospho-L-lactate/phosphoenolpyruvate guanylyltransferase: cofC.
  Enolpyruvoyl-2-diphospho-5'-guanosine + 7,8-Didemethyl-8-hydroxy-5-deazariboflavin <=> Dehydro coenzyme F420-0. Enolpyruvoyl-2-diphospho-5'-guanosine + 7,8-Didemethyl-8-hydroxy-5-deazariboflavin <=> GMP + Dehydro coenzyme F420-0 (R12648, EC 2.7.8.28). Catalysed by LPPG:FO 2-phospho-L-lactate transferase: DMB37_13820.
  Dehydro coenzyme F420-0 <=> Coenzyme F420-0. Coenzyme F420-0 + FMN <=> Dehydro coenzyme F420-0 + Reduced FMN (R12720, EC 1.3.8.17). Catalysed by dehydro coenzyme F420 reductase / coenzyme F420-0:L-glutamate ligase / coenzyme F420-1:gamma-L-glutamate ligase: DMB37_13815.
  Pyruvate <=> Acetyl-CoA. Pyruvate + CoA + NAD+ <=> Acetyl-CoA + CO2 + NADH + H+ (R00209, EC 1.2.1.104). Catalysed by pyruvate dehydrogenase E1 component: aceE (DMB37_31445); dihydrolipoyl dehydrogenase: lpdA (DMB37_18295); pyruvate dehydrogenase E2 component (dihydrolipoyllysine-residue acetyltransferase): sucB (DMB37_31880).
  Succinate semialdehyde <=> Succinate. Succinate semialdehyde + NAD+ + H2O <=> Succinate + NADH + H+ (R00713, EC 1.2.1.16, 1.2.1.24). Catalysed by succinate-semialdehyde dehydrogenase / glutarate-semialdehyde dehydrogenase: gabD2, DMB37_01115, DMB37_16505, DMB37_25045, DMB37_34590; succinate-semialdehyde dehydrogenase: DMB37_06170.
  Succinate semialdehyde <=> Succinate. Succinate semialdehyde + NADP+ + H2O <=> Succinate + NADPH + H+ (R00714, EC 1.2.1.16, 1.2.1.79). Catalysed by succinate-semialdehyde dehydrogenase / glutarate-semialdehyde dehydrogenase: gabD2, DMB37_01115, DMB37_16505, DMB37_25045, DMB37_34590; succinate-semialdehyde dehydrogenase: DMB37_06170.
  (S)-3-Hydroxybutanoyl-CoA <=> Acetoacetyl-CoA. (S)-3-Hydroxybutanoyl-CoA + NADP+ <=> Acetoacetyl-CoA + NADPH + H+ (R01976, EC 1.1.1.157). Catalysed by 3-hydroxybutyryl-CoA dehydrogenase: DMB37_01220, DMB37_02700, DMB37_17985.
  Oxaloacetate <=> Phosphoenolpyruvate. GTP + Oxaloacetate <=> GDP + Phosphoenolpyruvate + CO2 (R00431, EC 4.1.1.32). Catalysed by phosphoenolpyruvate carboxykinase (GTP): DMB37_19765.
  Oxaloacetate <=> Phosphoenolpyruvate. ITP + Oxaloacetate <=> IDP + Phosphoenolpyruvate + CO2 (R00726, EC 4.1.1.32). Catalysed by phosphoenolpyruvate carboxykinase (GTP): DMB37_19765.
  Adipate semialdehyde <=> Adipate. Adipate semialdehyde + NADP+ + H2O <=> Adipate + NADPH + H+ (R05099, EC 1.2.1.4). Catalysed by NADP-dependent aldehyde dehydrogenase: DMB37_12025.
  L-Glutamate <=> L-Glutamine. 2 L-Glutamate + NADP+ <=> L-Glutamine + 2-Oxoglutarate + NADPH + H+ (R00114, EC 1.4.1.13). Catalysed by glutamate synthase (NADPH) large chain: DMB37_21300; glutamate synthase (NADPH) small chain: gltD.
  L-Glutamate <=> 2-Oxoglutarate. L-Glutamate + NAD+ + H2O <=> 2-Oxoglutarate + Ammonia + NADH + H+ (R00243, EC 1.4.1.2). Catalysed by glutamate dehydrogenase: DMB37_29290.
  2-Oxoglutarate <=> Succinyl-CoA. 2-Oxoglutarate + CoA + NAD+ <=> Succinyl-CoA + CO2 + NADH + H+ (R08549, EC 1.2.1.105). Catalysed by dihydrolipoyl dehydrogenase: lpdA; multifunctional 2-oxoglutarate metabolism enzyme: kgd (DMB37_14205).
  L-Glutamate <=> 4-Aminobutanoate. L-Glutamate <=> 4-Aminobutanoate + CO2 (R00261, EC 4.1.1.15). Catalysed by glutamate decarboxylase: DMB37_24045.
  L-Glutamate <=> L-Glutamyl-tRNA(Glu). tRNA(Glu) + L-Glutamate + ATP <=> L-Glutamyl-tRNA(Glu) + Diphosphate + AMP (R05578, EC 6.1.1.17). Catalysed by glutamyl-tRNA synthetase: DMB37_10610, DMB37_22245.
  L-Glutamyl-tRNA(Glu) <=> (S)-4-Amino-5-oxopentanoate. L-Glutamyl-tRNA(Glu) + NADPH + H+ <=> (S)-4-Amino-5-oxopentanoate + tRNA(Glu) + NADP+ (R04109, EC 1.2.1.70). Catalysed by glutamyl-tRNA reductase: DMB37_17630.
  (S)-4-Amino-5-oxopentanoate <=> 5-Aminolevulinate. 5-Aminolevulinate <=> (S)-4-Amino-5-oxopentanoate (R02272, EC 5.4.3.8). Catalysed by glutamate-1-semialdehyde 2,1-aminomutase: hemL (DMB37_17550), DMB37_39345.
  5-Aminolevulinate <=> Porphobilinogen. 2 5-Aminolevulinate <=> Porphobilinogen + 2 H2O (R00036, EC 4.2.1.24). Catalysed by porphobilinogen synthase: DMB37_17585.
  Porphobilinogen <=> Hydroxymethylbilane. 4 Porphobilinogen + H2O <=> Hydroxymethylbilane + 4 Ammonia (R00084, EC 2.5.1.61). Catalysed by hydroxymethylbilane synthase: DMB37_17625, hemC (DMB37_39275).
  Hydroxymethylbilane <=> Uroporphyrinogen III. Hydroxymethylbilane <=> Uroporphyrinogen III + H2O (R03165, EC 4.2.1.75). Catalysed by uroporphyrinogen-III synthase: DMB37_13490; uroporphyrinogen III methyltransferase / synthase: DMB37_17620.
  Uroporphyrinogen III <=> Precorrin 2. 2 S-Adenosyl-L-methionine + Uroporphyrinogen III <=> 2 S-Adenosyl-L-homocysteine + Precorrin 2 (R03194, EC 2.1.1.107). Catalysed by uroporphyrin-III C-methyltransferase / precorrin-2 dehydrogenase / sirohydrochlorin ferrochelatase: cobA (DMB37_09370); uroporphyrinogen III methyltransferase / synthase: DMB37_17620.
  Precorrin 2 <=> Sirohydrochlorin. Precorrin 2 + NAD+ <=> Sirohydrochlorin + NADH + H+ (R03947, EC 1.3.1.76). Catalysed by uroporphyrin-III C-methyltransferase / precorrin-2 dehydrogenase / sirohydrochlorin ferrochelatase: cobA.
  Isocitrate <=> Glyoxylate. Isocitrate <=> Succinate + Glyoxylate (R00479, EC 4.1.3.1). Catalysed by isocitrate/methylisocitrate lyase: DMB37_17990.
  3-Phospho-D-glycerate <=> 3-Phosphonooxypyruvate. 3-Phospho-D-glycerate + NAD+ <=> 3-Phosphonooxypyruvate + NADH + H+ (R01513, EC 1.1.1.95). Catalysed by D-3-phosphoglycerate dehydrogenase / 2-oxoglutarate reductase: DMB37_07990, DMB37_10640.
  D-Fructose 6-phosphate <=> D-Erythrose 4-phosphate. D-Fructose 6-phosphate + Orthophosphate <=> Acetyl phosphate + D-Erythrose 4-phosphate + H2O (R00761, EC 4.1.2.22). Catalysed by xylulose-5-phosphate/fructose-6-phosphate phosphoketolase: DMB37_29515.
  D-Fructose 6-phosphate <=> D-Fructose 1,6-bisphosphate. Diphosphate + D-Fructose 6-phosphate <=> Orthophosphate + D-Fructose 1,6-bisphosphate (R00764, EC 2.7.1.90). Catalysed by ATP-dependent phosphofructokinase / diphosphate-dependent phosphofructokinase: DMB37_10830.
  D-Ribose 5-phosphate <=> 5-Phospho-alpha-D-ribose 1-diphosphate. ATP + D-Ribose 5-phosphate <=> AMP + 5-Phospho-alpha-D-ribose 1-diphosphate (R01049, EC 2.7.6.1). Catalysed by ribose-phosphate pyrophosphokinase: DMB37_15910.
  L-Lysine <=> N6-Hydroxy-L-lysine. L-Lysine + Oxygen + NADPH + H+ <=> N6-Hydroxy-L-lysine + NADP+ + H2O (R00448, EC 1.14.13.59). Catalysed by lysine N6-hydroxylase: DMB37_12225.
  L-Serine <=> 5,10-Methylenetetrahydromethanopterin. L-Serine + 5,6,7,8-Tetrahydromethanopterin <=> 5,10-Methylenetetrahydromethanopterin + Glycine + H2O (R09099, EC 2.1.2.1). Catalysed by glycine hydroxymethyltransferase: DMB37_02115, DMB37_14970.
  2-Phospho-D-glycerate <=> 3-Phospho-D-glycerate (R01518, EC 5.4.2.11). Catalysed by 2,3-bisphosphoglycerate-dependent phosphoglycerate mutase: gpmA (DMB37_17735); 2,3-bisphosphoglycerate-dependent phosphoglycerate mutase: DMB37_01255, DMB37_21320.
  alpha-D-Glucose 6-phosphate <=> beta-D-Fructose 6-phosphate (R02740, EC 5.3.1.9). Catalysed by glucose-6-phosphate isomerase: DMB37_16510.
  Homogentisate <=> 4-Maleylacetoacetate. Homogentisate + Oxygen <=> 4-Maleylacetoacetate (R02519, EC 1.13.11.5). Catalysed by homogentisate 1,2-dioxygenase: DMB37_18540.
  Maleylpyruvate <=> 3-Fumarylpyruvate (R03868, EC 5.2.1.4). Catalysed by maleylpyruvate isomerase: DMB37_22060.
  3,4-Dihydroxybenzoate <=> 3-Carboxy-cis,cis-muconate. 3,4-Dihydroxybenzoate + Oxygen <=> 3-Carboxy-cis,cis-muconate (R01631, EC 1.13.11.3). Catalysed by protocatechuate 3,4-dioxygenase, alpha subunit: pcaG (DMB37_34565); protocatechuate 3,4-dioxygenase, beta subunit: pcaH (DMB37_34560).
  4-Hydroxybenzoate <=> 3,4-Dihydroxybenzoate. 4-Hydroxybenzoate + Oxygen + NADPH + H+ <=> 3,4-Dihydroxybenzoate + NADP+ + H2O (R01298, EC 1.14.13.2). Catalysed by p-hydroxybenzoate 3-monooxygenase: DMB37_34540.
  S-(Hydroxymethyl)glutathione <=> S-Formylglutathione. S-(Hydroxymethyl)glutathione + NAD+ <=> S-Formylglutathione + NADH + H+ (R06983, EC 1.1.1.284). Catalysed by S-(hydroxymethyl)glutathione dehydrogenase / alcohol dehydrogenase: DMB37_31245.
  D-Gluconic acid <=> 6-Phospho-D-gluconate. ATP + D-Gluconic acid <=> ADP + 6-Phospho-D-gluconate (R01737, EC 2.7.1.12). Catalysed by gluconokinase: DMB37_38245.
  L-Aspartate 4-semialdehyde <=> (2S,4S)-4-Hydroxy-2,3,4,5-tetrahydrodipicolinate. L-Aspartate 4-semialdehyde + Pyruvate <=> (2S,4S)-4-Hydroxy-2,3,4,5-tetrahydrodipicolinate + H2O (R10147, EC 4.3.3.7). Catalysed by 4-hydroxy-tetrahydrodipicolinate synthase: dapA (DMB37_09055), dapA (DMB37_37560), DMB37_38240.
  Ectoine <=> 5-Hydroxyectoine. Ectoine + 2-Oxoglutarate + Oxygen <=> 5-Hydroxyectoine + Succinate + CO2 (R08050, EC 1.14.11.55). Catalysed by ectoine hydroxylase: thpD (DMB37_05120).
  Pimeloyl-CoA <=> 6-Carboxyhex-2-enoyl-CoA. Pimeloyl-CoA + NAD+ <=> 6-Carboxyhex-2-enoyl-CoA + NADH + H+ (R05311, EC 1.3.1.62). Catalysed by pimeloyl-CoA dehydrogenase large subunit: DMB37_14090; pimeloyl-CoA dehydrogenase small subunit: DMB37_14085, DMB37_19205.
  3-Hydroxypimeloyl-CoA <=> 3-Oxopimeloyl-CoA. 3-Hydroxypimeloyl-CoA + NAD+ <=> 3-Oxopimeloyl-CoA + NADH + H+ (R05305, EC 1.1.1.35). Catalysed by 3-hydroxyacyl-CoA dehydrogenase / enoyl-CoA hydratase / 3-hydroxybutyryl-CoA epimerase: DMB37_22465.
  3-Oxopimeloyl-CoA <=> Glutaryl-CoA. 3-Oxopimeloyl-CoA + CoA <=> Glutaryl-CoA + Acetyl-CoA (R05586, EC 2.3.1.16). Catalysed by acetyl-CoA acyltransferase: DMB37_23700, DMB37_23765, DMB37_11495, DMB37_13720, DMB37_20165, DMB37_24360, DMB37_26235.
  Xanthine <=> Urate. Xanthine + NAD+ + H2O <=> Urate + NADH + H+ (R02103, EC 1.17.1.4). Catalysed by xanthine dehydrogenase YagR molybdenum-binding subunit: DMB37_14500, DMB37_36180; xanthine dehydrogenase YagS FAD-binding subunit: DMB37_14505, DMB37_36185; xanthine dehydrogenase YagT iron-sulfur-binding subunit: DMB37_14510, DMB37_36190.
  Urate <=> 5-Hydroxyisourate. Urate + Oxygen + H2O <=> 5-Hydroxyisourate + Hydrogen peroxide (R02106, EC 1.7.3.3). Catalysed by urate oxidase: pucL (DMB37_18055), pucL (DMB37_37640).
  5-Hydroxyisourate <=> 5-Hydroxy-2-oxo-4-ureido-2,5-dihydro-1H-imidazole-5-carboxylate. 5-Hydroxyisourate + H2O <=> 5-Hydroxy-2-oxo-4-ureido-2,5-dihydro-1H-imidazole-5-carboxylate (R06601, EC 3.5.2.17). Catalysed by 5-hydroxyisourate hydrolase: uraH (DMB37_18060), uraH (DMB37_37635).
  5-Hydroxy-2-oxo-4-ureido-2,5-dihydro-1H-imidazole-5-carboxylate <=> (S)-Allantoin. 5-Hydroxy-2-oxo-4-ureido-2,5-dihydro-1H-imidazole-5-carboxylate <=> (S)-Allantoin + CO2 (R06604, EC 4.1.1.97). Catalysed by 2-oxo-4-hydroxy-4-carboxy-5-ureidoimidazoline decarboxylase: uraD (DMB37_18065), DMB37_23080, uraD (DMB37_37630).
  (S)-Allantoin <=> Allantoate. (S)-Allantoin + H2O <=> Allantoate (R02425, EC 3.5.2.5). Catalysed by allantoinase: DMB37_02970, allB (DMB37_37700); allantoinase: puuE (DMB37_18005).
  Allantoate <=> (S)-Ureidoglycolate + Urea. Allantoate + H2O <=> (S)-Ureidoglycolate + Urea (R02422, EC 3.5.3.4). Catalysed by allantoicase: DMB37_18010, DMB37_37705.
  Urea <=> HCO3- + Ammonia. Urea + 2 H2O <=> HCO3- + 2 Ammonia (R13420, EC 3.5.1.5). Catalysed by urease subunit alpha: DMB37_40305; urease subunit beta: DMB37_40300; urease subunit gamma: DMB37_40295.
  Ammonia <=> L-Glutamine. ATP + L-Glutamate + Ammonia <=> ADP + Orthophosphate + L-Glutamine (R00253, EC 6.3.1.2). Catalysed by glutamine synthetase: DMB37_03290, glnA (DMB37_05740), DMB37_11450, DMB37_30015, DMB37_31715, glnA (DMB37_31805).
  (S)-Allantoin <=> (R)(-)-Allantoin (R03925, EC 5.1.99.3). Catalysed by allantoin racemase: DMB37_33715.
  1,3,7-Trimethyluric acid <=> 3,6,8-Trimethylallantoin. 1,3,7-Trimethyluric acid + Oxygen + 2 H2O <=> 3,6,8-Trimethylallantoin + CO2 + Hydrogen peroxide (R07981, EC 1.7.3.3). Catalysed by urate oxidase: pucL.
  Acrylic acid <=> Acrylamide. Acrylic acid + Ammonia <=> Acrylamide + H2O (R05551, EC 3.5.1.4). Catalysed by amidase: DMB37_23165, DMB37_27875, DMB37_30450, DMB37_36390, DMB37_37920.
  3'-Phosphoadenylyl sulfate <=> Adenylyl sulfate. 3'-Phosphoadenylyl sulfate + H2O <=> Adenylyl sulfate + Orthophosphate (R00508, EC 3.1.3.7). Catalysed by bifunctional oligoribonuclease and PAP phosphatase NrnA: DMB37_09255.
  O-Succinyl-L-homoserine + Hydrogen sulfide <=> L-Homocysteine + Succinate (R01288, EC 2.5.1.48, 2.5.1.-). Catalysed by cystathionine gamma-synthase: DMB37_15105; O-succinylhomoserine sulfhydrylase: DMB37_18820.
  Hydrogen sulfide <=> Polysulfide. n Hydrogen sulfide + n Quinone <=> Polysulfide + n Hydroquinone (R10152, EC 1.8.5.4). Catalysed by sulfide:quinone oxidoreductase: DMB37_37195.
  Anthranilate <=> Anthraniloyl-CoA. ATP + Anthranilate + CoA <=> AMP + Diphosphate + Anthraniloyl-CoA (R00982, EC 6.2.1.32). Catalysed by 2-aminobenzoate-CoA ligase: DMB37_35720.
  Anthraniloyl-CoA <=> 2-Amino-5-oxocyclohex-1-enecarbonyl-CoA. Anthraniloyl-CoA + Oxygen + 2 NADH + 2 H+ <=> 2-Amino-5-oxocyclohex-1-enecarbonyl-CoA + H2O + 2 NAD+ (R03998, EC 1.14.13.40). Catalysed by anthraniloyl-CoA monooxygenase: DMB37_35745.
  Anthraniloyl-CoA <=> 2-Amino-5-oxocyclohex-1-enecarbonyl-CoA. Anthraniloyl-CoA + Oxygen + 2 NADPH + 2 H+ <=> 2-Amino-5-oxocyclohex-1-enecarbonyl-CoA + H2O + 2 NADP+ (R03999, EC 1.14.13.40). Catalysed by anthraniloyl-CoA monooxygenase: DMB37_35745.
  Thiosulfate <=> Sulfite. Thiosulfate + Cyanide ion <=> Sulfite + Thiocyanate (R01931, EC 2.8.1.1). Catalysed by thiosulfate/3-mercaptopyruvate sulfurtransferase: DMB37_24270, DMB37_26700, DMB37_26900.
  D-Glucose 1-phosphate <=> UDP-glucose. UTP + D-Glucose 1-phosphate <=> Diphosphate + UDP-glucose (R00289, EC 2.7.7.9). Catalysed by UTP--glucose-1-phosphate uridylyltransferase: DMB37_16300, DMB37_32375.
  UDP-glucose <=> UDP-glucuronate. UDP-glucose + H2O + 2 NAD+ <=> UDP-glucuronate + 2 NADH + 2 H+ (R00286, EC 1.1.1.22). Catalysed by UDPglucose 6-dehydrogenase: DMB37_03780, DMB37_19220.
  O-Phospho-L-serine <=> L-Serine. O-Phospho-L-serine + H2O <=> L-Serine + Orthophosphate (R00582, EC 3.1.3.3). Catalysed by phosphoserine phosphatase: serB (DMB37_11105).
  Ethanol <=> Acetaldehyde. Ethanol + NADP+ <=> Acetaldehyde + NADPH + H+ (R00746, EC 1.1.1.2). Catalysed by alcohol dehydrogenase (NADP+): DMB37_17930.
  Ethanol <=> Acetaldehyde. Ethanol + NAD+ <=> Acetaldehyde + NADH + H+ (R00754, EC 1.1.1.1). Catalysed by S-(hydroxymethyl)glutathione dehydrogenase / alcohol dehydrogenase: DMB37_31245; alcohol dehydrogenase, propanol-preferring: DMB37_13060, DMB37_35865, DMB37_39305.
  D-Fructose 1-phosphate <=> Glycerone phosphate. D-Fructose 1-phosphate <=> Glycerone phosphate + D-Glyceraldehyde (R02568, EC 4.1.2.13). Catalysed by fructose-bisphosphate aldolase, class II: DMB37_18165, DMB37_18950.
  alpha-D-Glucose <=> beta-D-Glucose (R01602, EC 5.1.3.3). Catalysed by aldose 1-epimerase: DMB37_11690.
  beta-D-Glucose <=> beta-D-Glucose 6-phosphate. ATP + beta-D-Glucose <=> ADP + beta-D-Glucose 6-phosphate (R01600, EC 2.7.1.2). Catalysed by glucokinase: DMB37_17740, DMB37_18150, DMB37_32005.
  beta-D-Glucose <=> beta-D-Glucose 6-phosphate. Polyphosphate + beta-D-Glucose <=> Polyphosphate + beta-D-Glucose 6-phosphate (R02187, EC 2.7.1.63). Catalysed by polyphosphate glucokinase: DMB37_08325.
  alpha-D-Glucose <=> alpha-D-Glucose 6-phosphate. ATP + alpha-D-Glucose <=> ADP + alpha-D-Glucose 6-phosphate (R01786, EC 2.7.1.2). Catalysed by glucokinase: DMB37_17740, DMB37_18150, DMB37_32005.
  alpha-D-Glucose <=> alpha-D-Glucose 6-phosphate. Polyphosphate + alpha-D-Glucose <=> Polyphosphate + alpha-D-Glucose 6-phosphate (R02189, EC 2.7.1.63). Catalysed by polyphosphate glucokinase: DMB37_08325.
  D-Glucose 1-phosphate <=> alpha-D-Glucose 6-phosphate (R00959, EC 5.4.2.2). Catalysed by phosphoglucomutase: DMB37_12525.
  Butanal <=> Butanoyl-CoA. Butanal + CoA + NAD+ <=> Butanoyl-CoA + NADH + H+ (R01172, EC 1.2.1.10). Catalysed by acetaldehyde dehydrogenase: DMB37_23570.
  myo-Inositol <=> 2,4,6/3,5-Pentahydroxycyclohexanone. myo-Inositol + NAD+ <=> 2,4,6/3,5-Pentahydroxycyclohexanone + NADH + H+ (R01183, EC 1.1.1.18). Catalysed by myo-inositol 2-dehydrogenase / D-chiro-inositol 1-dehydrogenase: DMB37_10725.
  2,4,6/3,5-Pentahydroxycyclohexanone <=> 3D-3,5/4-Trihydroxycyclohexane-1,2-dione. 2,4,6/3,5-Pentahydroxycyclohexanone <=> 3D-3,5/4-Trihydroxycyclohexane-1,2-dione + H2O (R02782, EC 4.2.1.44). Catalysed by inosose dehydratase: DMB37_10715.
  3D-3,5/4-Trihydroxycyclohexane-1,2-dione <=> 5-Deoxy-D-glucuronate. 3D-3,5/4-Trihydroxycyclohexane-1,2-dione + H2O <=> 5-Deoxy-D-glucuronate (R08603, EC 3.7.1.22). Catalysed by 3D-(3,5/4)-trihydroxycyclohexane-1,2-dione acylhydrolase (decyclizing): iolD (DMB37_10680).
  5-Deoxy-D-glucuronate <=> 2-Deoxy-5-keto-D-gluconic acid (R08503, EC 5.3.1.30). Catalysed by 5-deoxy-glucuronate isomerase: iolB (DMB37_10685).
  2-Deoxy-5-keto-D-gluconic acid <=> 2-Deoxy-5-keto-D-gluconic acid 6-phosphate. 2-Deoxy-5-keto-D-gluconic acid + ATP <=> 2-Deoxy-5-keto-D-gluconic acid 6-phosphate + ADP (R05661, EC 2.7.1.92). Catalysed by 5-dehydro-2-deoxygluconokinase: iolC (DMB37_10695).
  Benzoyl phosphate <=> Benzoate. Benzoyl phosphate + H2O <=> Benzoate + Orthophosphate (R01421, EC 3.6.1.7). Catalysed by acylphosphatase: DMB37_10280.
  Cholesterol <=> Cholest-4-en-3-one. Cholesterol + Oxygen <=> Cholest-4-en-3-one + Hydrogen peroxide (R01459, EC 1.1.3.6). Catalysed by cholesterol oxidase: DMB37_00375, DMB37_04060, DMB37_04575, DMB37_22635, DMB37_39515.
  Cholest-4-en-3-one <=> Delta4-Dafachronic acid. Cholest-4-en-3-one + 6 Reduced ferredoxin + 6 H+ + 3 Oxygen <=> Delta4-Dafachronic acid + 6 Oxidized ferredoxin + 4 H2O (R11357, EC 1.14.15.29). Catalysed by cholest-4-en-3-one 26-monooxygenase: DMB37_00315, DMB37_23770, DMB37_31215.
  Delta4-Dafachronic acid <=> (25S)-3-Oxocholest-4-en-26-oyl-CoA. ATP + Delta4-Dafachronic acid + CoA <=> AMP + Diphosphate + (25S)-3-Oxocholest-4-en-26-oyl-CoA (R10770, EC 6.2.1.42). Catalysed by 3-oxocholest-4-en-26-oate---CoA ligase: DMB37_00305, DMB37_23825.
  (25S)-3-Oxocholest-4-en-26-oyl-CoA <=> 3-Oxocholest-4,24-dien-26-oyl-CoA. (25S)-3-Oxocholest-4-en-26-oyl-CoA + Acceptor <=> 3-Oxocholest-4,24-dien-26-oyl-CoA + Reduced acceptor (R13463, EC 1.3.99.-). Catalysed by 3-oxocholest-4-en-26-oyl-CoA dehydrogenase alpha subunit: DMB37_23865; 3-oxocholest-4-en-26-oyl-CoA dehydrogenase beta subunit: DMB37_23860.
  (25R)-3-Oxocholest-4-en-26-oate <=> (25R)-3-Oxocholest-4-en-26-oyl-CoA. (25R)-3-Oxocholest-4-en-26-oate + ATP + CoA <=> (25R)-3-Oxocholest-4-en-26-oyl-CoA + AMP + Diphosphate (R13461, EC 6.2.1.42). Catalysed by 3-oxocholest-4-en-26-oate---CoA ligase: DMB37_00305, DMB37_23825.
  Pyridoxine <=> Pyridoxal. Pyridoxine + NADP+ <=> Pyridoxal + NADPH + H+ (R01708, EC 1.1.1.65). Catalysed by pyridoxine 4-dehydrogenase: DMB37_16890.
  Pyridoxamine <=> Pyridoxal. Pyridoxamine + H2O + Oxygen <=> Pyridoxal + Ammonia + Hydrogen peroxide (R01710, EC 1.4.3.5). Catalysed by pyridoxamine 5'-phosphate oxidase: pdxH (DMB37_24675).
  Pyridoxine <=> Pyridoxal. Pyridoxine + Oxygen <=> Pyridoxal + Hydrogen peroxide (R01711, EC 1.4.3.5). Catalysed by pyridoxamine 5'-phosphate oxidase: pdxH.
  L-Homoserine <=> O-Phospho-L-homoserine. ATP + L-Homoserine <=> ADP + O-Phospho-L-homoserine (R01771, EC 2.7.1.39). Catalysed by homoserine kinase: DMB37_27110.
  O-Phospho-L-homoserine <=> L-Threonine. O-Phospho-L-homoserine + H2O <=> L-Threonine + Orthophosphate (R01466, EC 4.2.3.1). Catalysed by threonine synthase: DMB37_00585, DMB37_27105.
  L-Threonine <=> Glycine. L-Threonine <=> Glycine + Acetaldehyde (R00751, EC 4.1.2.48). Catalysed by threonine aldolase: DMB37_34870.
  L-Homoserine <=> L-Aspartate 4-semialdehyde. L-Homoserine + NAD+ <=> L-Aspartate 4-semialdehyde + NADH + H+ (R01773, EC 1.1.1.3). Catalysed by homoserine dehydrogenase: DMB37_27100.
  L-Homoserine <=> L-Aspartate 4-semialdehyde. L-Homoserine + NADP+ <=> L-Aspartate 4-semialdehyde + NADPH + H+ (R01775, EC 1.1.1.3). Catalysed by homoserine dehydrogenase: DMB37_27100.
  L-Homoserine <=> O-Succinyl-L-homoserine. Succinyl-CoA + L-Homoserine <=> CoA + O-Succinyl-L-homoserine (R01777, EC 2.3.1.46). Catalysed by homoserine O-acetyltransferase/O-succinyltransferase: DMB37_17170, DMB37_26180.
  Androstenedione <=> Androsta-1,4-diene-3,17-dione. Androstenedione + Acceptor <=> Androsta-1,4-diene-3,17-dione + Reduced acceptor (R09884, EC 1.3.99.4). Catalysed by 3-oxosteroid 1-dehydrogenase: DMB37_06020, DMB37_23555.
